One subsystem of Path2Models BMID000000140844, a genome-scale metabolic model of Owenweeksia hongkongensis (strain DSM 17368 / JCM 12287 / NRRL B-23963): 30 reactions and 36 genes.
The model assigns no subsystems; reactions are grouped by the KEGG pathway of their KEGG reaction, so a group may be only a fragment of its pathway. Arrows are two-way because the pipeline did not curate directions.

reaction | equation | compartment | EC | gene rule | PMID
L-serine hydro-lyase (adding homocysteine; L-cystathionine-forming) | H2O + L-cystathionine dizwitterion <=> homocysteine zwitterion + L-serine | intracellular | 4.2.1.22 | Oweho_0910 or Oweho_2012 or MetaCyc_GHWV_910_MONOMER or MetaCyc_GHWV_2011_MONOMER | -
5-Methyltetrahydrofolate:L-homocysteine S-methyltransferase | L-methionine zwitterion + (6S)-5,6,7,8-tetrahydrofolate <=> homocysteine zwitterion + 5-methyltetrahydrofolate(2-) | intracellular | 2.1.1.13, 2.1.1.14 | Oweho_3155 or Oweho_3157 or MetaCyc_GHWV_3154_MONOMER or MetaCyc_GHWV_3156_MONOMER | -
L-cystathionine L-homocysteine-lyase (deaminating; pyruvate-forming) | H2O + L-cystathionine dizwitterion <=> homocysteine zwitterion + NH4(+) + pyruvate | intracellular | 4.4.1.8 | Oweho_2135 or Oweho_2590 or MetaCyc_GHWV_2134_MONOMER or MetaCyc_GHWV_2171_MONOMER or MetaCyc_GHWV_2589_MONOMER | -
S-Adenosyl-L-homocysteine hydrolase | S-adenosyl-L-homocysteine + H2O <=> homocysteine zwitterion + adenosine | intracellular | 3.3.1.1 | Oweho_2855 or MetaCyc_GHWV_2854_MONOMER | -
S-Adenosyl-L-methionine:L-homocysteine S-methyltransferase | H(+) + S-adenosyl-L-homocysteine + L-methionine zwitterion <=> homocysteine zwitterion + S-adenosyl-L-methionine | intracellular | 2.1.1.-, 2.1.1.10 | Oweho_3155 or Oweho_3157 | -
ATP:L-methionine S-adenosyltransferase | H2O + ATP + L-methionine zwitterion <=> diphosphate(3-) + S-adenosyl-L-methionine + phosphate | intracellular | 2.5.1.6 | Oweho_3152 or MetaCyc_GHWV_3151_MONOMER | -
S-Adenosyl-L-methionine:DNA (cytosine-5-)-methyltransferase | H(+) + a DNA 5-methylcytosine + S-adenosyl-L-homocysteine <=> DNA-Cytosines + S-adenosyl-L-methionine | intracellular | 2.1.1.37 | Oweho_1447 or Oweho_3235 | -
S-adenosyl-L-methionine carboxy-lyase [(5-deoxy-5-adenosyl)(3-aminopropyl)methylsulfonium-forming] | H(+) + S-adenosyl-L-methionine <=> CO(2) + S-adenosylmethioninaminium | intracellular | 4.1.1.50 | - | -
S-adenosylmethioninamine:putrescine 3-aminopropyltransferase | H(+) + spermidine(3+) + 5'-S-methyl-5'-thioadenosine <=> putrescine + S-adenosylmethioninaminium | intracellular | 2.5.1.16 | MetaCyc_GHWV_2533_MONOMER | -
Trimethylaminoacetate:L-homosysteine S-methyltransferase | homocysteine zwitterion + betaine <=> N,N-dimethylglycine zwitterion + L-methionine zwitterion | intracellular | 2.1.1.5 | Oweho_3155 or Oweho_3157 | -
5-Methyltetrahydropteroyltri-L-glutamate:L-homocysteine S-methyltransferase | homocysteine zwitterion + 5-methyltetrahydropteroyltri-L-glutamate(4-) <=> tetrahydropteroyltri-L-glutamate(4-) + L-methionine zwitterion | intracellular | 2.1.1.14 | Oweho_3155 or Oweho_3157 | -
L-Cystine L-Cysteine-lyase (deaminating) | H2O + L-cystine zwitterion <=> NH4(+) + pyruvate + 3-disulfanyl-L-alanine zwitterion | intracellular | 4.4.1.1, 4.4.1.8 | Oweho_2135 or Oweho_2590 | -
L-Cysteine hydrogen-sulfide-lyase (deaminating; pyruvate-forming) | H2O + L-cysteine zwitterion <=> H(+) + NH4(+) + pyruvate + hydrogen sulfide | intracellular | 4.1.99.1, 4.4.1.1, 4.4.1.8 | Oweho_2135 or Oweho_2590 | -
O3-acetyl-L-serine:hydrogen-sulfide 2-amino-2-carboxyethyltransferase | acetate + L-cysteine zwitterion <=> O-acetyl-L-serine zwitterion + hydrogen sulfide | intracellular | 2.5.1.47, 2.5.1.49, 2.5.1.65, 4.2.99.8 | MetaCyc_GHWV_910_MONOMER or MetaCyc_GHWV_2011_MONOMER | -
acetyl-CoA:L-serine O-acetyltransferase | CoA + O-acetyl-L-serine zwitterion <=> acetyl-CoA(4-) + L-serine | intracellular | 2.3.1.30 | - | -
O3-Acetyl-L-serine acetate-lyase (adding hydrogen sulfide) | H(+) + S-sulfo-L-cysteine + acetate <=> trioxidosulfanidosulfate(1-) + O-acetyl-L-serine zwitterion | intracellular | 2.5.1.47, 2.5.1.48 | MetaCyc_GHWV_910_MONOMER or MetaCyc_GHWV_2011_MONOMER | -
L-cystathionine cysteine-lyase (deaminating; 2-oxobutanoate-forming) | H2O + L-cystathionine dizwitterion <=> NH4(+) + 2-oxobutanoate + L-cysteine zwitterion | intracellular | 4.4.1.1 | MetaCyc_GHWV_910_MONOMER | -
O-Succinyl-L-homoserine succinate-lyase (deaminating; 2-oxobutanoate-forming) | H(+) + H2O + O-succinyl-L-homoserinate(1-) <=> 2 H(+) + NH4(+) + 2-oxobutanoate + succinate(2-) | intracellular | 2.5.1.48, 4.2.99.9 | MetaCyc_GHWV_2134_MONOMER or MetaCyc_GHWV_2171_MONOMER or MetaCyc_GHWV_2589_MONOMER | -
O-Succinyl-L-homoserine succinate-lyase (adding cysteine) | H(+) + succinate(2-) + L-cystathionine dizwitterion <=> L-cysteine zwitterion + O-succinyl-L-homoserinate(1-) | intracellular | 2.5.1.48, 4.2.99.9 | MetaCyc_GHWV_2134_MONOMER or MetaCyc_GHWV_2171_MONOMER or MetaCyc_GHWV_2589_MONOMER | -
L-Cysteine:oxygen oxidoreductase | H(+) + 3-sulfino-L-alanine <=> dioxygen + L-cysteine zwitterion | intracellular | 1.13.11.20 | Oweho_2938 or MetaCyc_GHWV_2937_MONOMER | -
L-cysteine:2-oxoglutarate aminotransferase | 2-oxoglutarate + L-cysteine zwitterion <=> 3-mercaptopyruvate + glutamate(1-) | intracellular | 2.6.1.1 | Oweho_0353 or Oweho_1038 or Oweho_1503 | -
L-Cysteine:2-oxoglutarate aminotransferase | 2-oxoglutarate + L-cysteine zwitterion <=> 3-mercaptopyruvate + L-glutamate | intracellular | 2.6.1.1, 2.6.1.3 | Oweho_0353 or Oweho_1038 or Oweho_1503 | -
L-cysteate:2-oxoglutarate aminotransferase | 2-oxoglutarate + L-cysteate(1-) <=> 3-sulfonatopyruvate(2-) + L-glutamate | intracellular | 2.6.1.1 | Oweho_0353 or Oweho_1038 or Oweho_1503 or MetaCyc_GHWV_353_MONOMER or MetaCyc_GHWV_1038_MONOMER or MetaCyc_GHWV_1503_MONOMER or MetaCyc_GHWV_2597_MONOMER | -
3-sulfino-L-alanine:2-oxoglutarate aminotransferase | 2-oxoglutarate + 3-sulfino-L-alanine <=> 3-sulfinyl-pyruvate + L-glutamate | intracellular | 2.6.1.-, 2.6.1.1 | Oweho_0353 or Oweho_1038 or Oweho_1503 | -
O-Acetyl-L-homoserine succinate-lyase (adding cysteine) | H(+) + acetate + L-cystathionine dizwitterion <=> L-cysteine zwitterion + O-acetyl-L-homoserine zwitterion | intracellular | 2.5.1.48, 2.5.1.49, 4.2.99.9 | MetaCyc_GHWV_2134_MONOMER or MetaCyc_GHWV_2171_MONOMER or MetaCyc_GHWV_2589_MONOMER | -
ATP:L-aspartate 4-phosphotransferase | ATP + L-aspartate(1-) <=> 4-phosphonato-L-aspartic acid(2-) + ADP | intracellular | 2.7.2.4 | Oweho_1658 or MetaCyc_GHWV_1657_MONOMER | -
L-Aspartate-4-semialdehyde:NADP+ oxidoreductase (phosphorylating) | H(+) + 4-phosphonato-L-aspartic acid(2-) + NADPH <=> L-aspartate 4-semialdehyde + NADP(+) + phosphate | intracellular | 1.2.1.11 | Oweho_2433 or MetaCyc_GHWV_2432_MONOMER | -
L-Homoserine:NAD+ oxidoreductase | H(+) + NADH(2-) + L-aspartate 4-semialdehyde <=> L-homoserine zwitterion + NAD(+) | intracellular | 1.1.1.3 | Oweho_2589 | -
L-homoserine:NADP+ oxidoreductase | H(+) + L-aspartate 4-semialdehyde + NADPH <=> L-homoserine zwitterion + NADP(+) | intracellular | 1.1.1.3 | Oweho_2589 or MetaCyc_GHWV_2588_MONOMER | -
ATP:S5-methyl-5-thio-D-ribose 1-phosphotransferase | H(+) + S-methyl-5-thio-alpha-D-ribose 1-phosphate(2-) + ADP <=> ATP + 5-S-methyl-5-thio-alpha-D-ribofuranose | intracellular | 2.7.1.100 | Oweho_2909 | -

Subsystem: Cysteine and methionine metabolism